One subsystem of E. coli iJR904 (bioasp/meneco-pp), a genome-scale metabolic model of an organism or community that the file does not name: 15 reactions.
The model file names no subsystems; reactions are grouped by the subsystem or pathway that their identifiers have in BiGG, VMH, KEGG or MetaCyc, so a group may be only a fragment of its pathway.

1. Adenylosuccinate lyase, EC 4.3.2.2
   (S)-2-[5-Amino-1-(5-phospho-D-ribosyl)imidazole-4-carboxamido]succinate <-> 5-Amino-1-(5-Phospho-D-ribosyl)imidazole-4-carboxamide + Fumarate  (cytosol)

2. Phosphoribosylaminoimidazolecarboxamide formyltransferase, EC 2.1.2.3
   10-Formyltetrahydrofolate + 5-Amino-1-(5-Phospho-D-ribosyl)imidazole-4-carboxamide <-> 5,6,7,8-Tetrahydrofolate + 5-Formamido-1-(5-phospho-D-ribosyl)imidazole-4-carboxamide  (cytosol)

3. IMP cyclohydrolase, EC 2.1.2.3, 3.5.4.10
   H2O + IMP C10H11N4O8P <-> 5-Formamido-1-(5-phospho-D-ribosyl)imidazole-4-carboxamide  (cytosol)

4. Adenylosuccinate synthase, EC 6.3.4.4
   asp-L + GTP C10H12N5O14P3 + IMP C10H11N4O8P -> 2 H+ + Phosphate + N6-(1,2-Dicarboxyethyl)-AMP + GDP C10H12N5O11P2  (cytosol)

5. Phosphoribosylaminoimidazole carboxylase (mutase rxn), EC 5.4.99.18
   5-amino-1-(5-phospho-D-ribosyl)imidazole-4-carboxylate <-> 5-phosphoribosyl-5-carboxyaminoimidazole  (cytosol)

6. Aspartate carbamoyltransferase, EC 2.1.3.2
   asp-L + Carbamoyl phosphate -> H+ + Phosphate + N-Carbamoyl-L-aspartate  (cytosol)

7. Dihydroorotase, EC 3.5.2.3
   (S)-Dihydroorotate + H2O <-> H+ + N-Carbamoyl-L-aspartate  (cytosol)

8. CTP synthase (glutamine), EC 6.3.4.2
   ATP C10H12N5O13P3 + gln-L + H2O + UTP C9H11N2O15P3 -> ADP C10H12N5O10P2 + 2 H+ + glu-L + CTP C9H12N3O14P3 + Phosphate  (cytosol)

9. Dihydroorotic acid (menaquinone-8)
   (S)-Dihydroorotate + Menaquinone 8 -> Menaquinol 8 + Orotate C5H3N2O4  (cytosol)

10. GMP synthase, EC 6.3.5.2
   ATP C10H12N5O13P3 + gln-L + H2O + Xanthosine 5'-phosphate -> 2 H+ + GMP C10H12N5O8P + glu-L + Diphosphate + AMP C10H12N5O7P  (cytosol)

11. Orotidine-5'-phosphate decarboxylase, EC 4.1.1.23
   H+ + Orotidine 5'-phosphate -> CO2 + UMP C9H11N2O9P  (cytosol)

12. Phosphoribosylglycinamide synthase, EC 6.3.4.13
   ATP C10H12N5O13P3 + Glycine + 5-Phospho-beta-D-ribosylamine <-> ADP C10H12N5O10P2 + H+ + N1-(5-Phospho-D-ribosyl)glycinamide + Phosphate  (cytosol)

13. GAR transformylase-T, EC 2.1.2, 2.1.2.-
   ATP C10H12N5O13P3 + Formate + N1-(5-Phospho-D-ribosyl)glycinamide -> N2-Formyl-N1-(5-phospho-D-ribosyl)glycinamide + ADP C10H12N5O10P2 + H+ + Phosphate  (cytosol)

14. Phosphoribosylaminoimidazole synthase, EC 6.3.3.1
   ATP C10H12N5O13P3 + 2-(Formamido)-N1-(5-phospho-D-ribosyl)acetamidine -> ADP C10H12N5O10P2 + 2 H+ + Phosphate + 5-amino-1-(5-phospho-D-ribosyl)imidazole  (cytosol)

15. Phosphoribosylaminoimidazole carboxylase, EC 6.3.4.18
   5-amino-1-(5-phospho-D-ribosyl)imidazole + ATP C10H12N5O13P3 + Bicarbonate -> ADP C10H12N5O10P2 + H+ + Phosphate + 5-phosphoribosyl-5-carboxyaminoimidazole  (cytosol)

Subsystem: Purine and Pyrimidine Biosynthesis